One subsystem of ijo1366_netrxn_irreversible (dmccloskey/SBaaS), a genome-scale metabolic model of Escherichia coli str. K-12 substr. MG1655: 16 reactions and 16 genes.

reaction | equation | compartment | EC | gene rule | PMID
5'-deoxyadenosine nuclosidase | 5'-Deoxyadenosine + H2O → Adenine + 5'-deoxyribose | cytoplasm | - | mtn [b0159] | -
dihydrofolate reductase | 7,8-Dihydrofolate + NADPH + H+ → NADP+ + 5,6,7,8-Tetrahydrofolate | cytoplasm | 1.5.1.3 | folM [b1606] or folA [b0048] | -
1-deoxy-D-xylulose 5-phosphate synthase | H+ + Glyceraldehyde 3-phosphate + Pyruvate → 1-deoxy-D-xylulose 5-phosphate + CO2 | cytoplasm | 2.2.1.7 | dxs [b0420] | -
FAD reductase | H+ + FAD + NADH → NAD+ + FADH2 | cytoplasm | 1.5.1.36, 1.5.1.37, 1.5.1.45 | fre [b3844] | -
Isochorismate Synthase | chorismate → Isochorismate | cytoplasm | - | entC [b0593] | -
1-hydroxy-2-methyl-2-(E)-butenyl 4-diphosphate reductase (ipdp) | 1-hydroxy-2-methyl-2-(E)-butenyl 4-diphosphate + H+ + NADH → H2O + Isopentenyl diphosphate + NAD+ | cytoplasm | 1.17.1.2 | ispH [b0029] | -
Octaprenyl pyrophosphate synthase | Farnesyl diphosphate + 5 Isopentenyl diphosphate → 5 Diphosphate + all-trans-Octaprenyl diphosphate | cytoplasm | 2.5.1.90 | ispB [b3187] | -
Undecaprenyl diphosphate synthase | Farnesyl diphosphate + 8 Isopentenyl diphosphate → 8 Diphosphate + Undecaprenyl diphosphate | cytoplasm | 2.5.1, 2.5.1.31, 2.5.1. | ispU [b0174] | -
molybdenum cofactor synthase | adenylated molybdopterin + 2 H+ + Molybdate → AMP + molybdenum cofactor + Cu2+ + H2O | cytoplasm | - | moeA [b0827] | -
NADP phosphatase | NADP+ + H2O → NAD+ + Phosphate | cytoplasm | 3.1.3.-, 3.1.3.1, 3.1.3.2 | - | -
porphobilinogen synthase | 2 5-Amino-4-oxopentanoate → Porphobilinogen + H+ + 2 H2O | cytoplasm | 4.2.1.24 | hemB [b0369] | -
iron-sulfur cluster damage (peroxide, spontaneous) | 2 [4Fe-4S] iron-sulfur cluster + Hydrogen peroxide + 2 H+ → 2 Fe3+ + 2 [3Fe-4S] damaged iron-sulfur cluster + 2 H2O | cytoplasm | - | none (spontaneous) | -
iron-sulfur cluster repair | [3Fe-4S] damaged iron-sulfur cluster + Fe2+ → [4Fe-4S] iron-sulfur cluster | cytoplasm | - | ytfE [b4209] | -
ISC [2Fe-2S] Synthesis | IscU scaffold protein + 2 Fe2+ + FADH2 + 2 IscS with bound sulfur → IscU with bound [2Fe-2S] cluster + 2 IscS sulfur acceptor protein + 6 H+ + FAD | cytoplasm | - | cyaY [b3807] and iscS [b2530] and iscU [b2529] | -
ISC Cysteine desulfuration | IscS sulfur acceptor protein + L-Cysteine → L-Alanine + IscS with bound sulfur | cytoplasm | - | iscS [b2530] | -
ISC [2Fe-2S] Transfer | IscU with bound [2Fe-2S] cluster + 4 H+ → [2Fe-2S] iron-sulfur cluster + IscU scaffold protein | cytoplasm | - | iscA [b2528] and iscU [b2529] | -

Subsystem: Cofactor and Prosthetic Group Biosynthesis